# Galactose metabolism - Escherichia coli O104:H4 2009EL-2050 (EAEC)
KEGG pathway esm00052
Organism: Escherichia coli O104:H4 2009EL-2050 (EAEC) (Prokaryotes > Bacteria > Enterobacteria > Escherichia)
Derived from the reference map by orthology, which does not show that the pathway is active here.
Class: Metabolism > Carbohydrate metabolism

[Galactose degradation, Leloir pathway, galactose => alpha-D-glucose-1P (module M00632, complete in this genome)]
(1) D-Galactose <=> alpha-D-Galactose (R10619, EC 5.1.3.3). Catalysed by aldose 1-epimerase: galM (O3M_17870), O3M_24390.
(2) alpha-D-Galactose => alpha-D-Galactose 1-phosphate. ATP + alpha-D-Galactose <=> ADP + alpha-D-Galactose 1-phosphate (R01092, EC 2.7.1.6). Catalysed by galactokinase: O3M_17865.
(3) alpha-D-Galactose 1-phosphate + UDP-glucose <=> UDP-alpha-D-galactose + D-Glucose 1-phosphate. UDP-glucose + alpha-D-Galactose 1-phosphate <=> D-Glucose 1-phosphate + UDP-alpha-D-galactose (R00955, EC 2.7.7.12). Catalysed by UDPglucose--hexose-1-phosphate uridylyltransferase: O3M_17860.
(4) UDP-alpha-D-galactose <=> UDP-glucose. UDP-glucose <=> UDP-alpha-D-galactose (R00291, EC 5.1.3.2). Catalysed by UDP-glucose 4-epimerase: O3M_17855.

[Galactonate degradation, De Ley-Doudoroff pathway, galactonate => glycerate-3P (module M00552, complete in this genome)]
(1) D-Galactonate => 2-Dehydro-3-deoxy-D-galactonate. D-Galactonate <=> 2-Dehydro-3-deoxy-D-galactonate + H2O (R03033, EC 4.2.1.6). Catalysed by galactonate dehydratase: O3M_00060.
(2) 2-Dehydro-3-deoxy-D-galactonate => 2-Dehydro-3-deoxy-6-phospho-D-galactonate. ATP + 2-Dehydro-3-deoxy-D-galactonate <=> ADP + 2-Dehydro-3-deoxy-6-phospho-D-galactonate (R03387, EC 2.7.1.58). Catalysed by 2-dehydro-3-deoxygalactonokinase: O3M_00050.
(3) 2-Dehydro-3-deoxy-6-phospho-D-galactonate => D-Glyceraldehyde 3-phosphate. 2-Dehydro-3-deoxy-6-phospho-D-galactonate <=> Pyruvate + D-Glyceraldehyde 3-phosphate (R01064, EC 4.1.2.21). Catalysed by 2-dehydro-3-deoxyphosphogalactonate aldolase: O3M_00055.
(4) D-Glyceraldehyde 3-phosphate => 3-Phospho-D-glyceroyl phosphate. D-Glyceraldehyde 3-phosphate + Orthophosphate + NAD+ <=> 3-Phospho-D-glyceroyl phosphate + NADH + H+ (R01061, EC 1.2.1.12). Catalysed by glyceraldehyde 3-phosphate dehydrogenase (phosphorylating): gapA (O3M_11035), O3M_13380.
(5) 3-Phospho-D-glyceroyl phosphate => 3-Phospho-D-glycerate. ATP + 3-Phospho-D-glycerate <=> ADP + 3-Phospho-D-glyceroyl phosphate (R01512, EC 2.7.2.3). Catalysed by phosphoglycerate kinase: pgk (O3M_04885).

[Further reactions]
  D-Tagatose 6-phosphate <=> D-Tagatose 1,6-bisphosphate. D-Tagatose 6-phosphate + ATP <=> D-Tagatose 1,6-bisphosphate + ADP (R03236, EC 2.7.1.11). Catalysed by 6-phosphofructokinase 1: O3M_24205; 6-phosphofructokinase 2: O3M_11335.
  D-Tagatose 1,6-bisphosphate <=> Glycerone phosphate + D-Glyceraldehyde 3-phosphate (R01069, EC 4.1.2.40). Catalysed by tagatose 1,6-diphosphate aldolase GatY/KbaY: kbaY (O3M_03290), gatY (O3M_08930); D-tagatose-1,6-bisphosphate aldolase subunit GatZ/KbaZ: O3M_03325.
  D-Tagatose 6-phosphate <=> D-Tagatose 1,6-bisphosphate. CTP + D-Tagatose 6-phosphate <=> CDP + D-Tagatose 1,6-bisphosphate (R03237, EC 2.7.1.11). Catalysed by 6-phosphofructokinase 1: O3M_24205; 6-phosphofructokinase 2: O3M_11335.
  D-Tagatose 6-phosphate <=> D-Tagatose 1,6-bisphosphate. UTP + D-Tagatose 6-phosphate <=> UDP + D-Tagatose 1,6-bisphosphate (R03238, EC 2.7.1.11). Catalysed by 6-phosphofructokinase 1: O3M_24205; 6-phosphofructokinase 2: O3M_11335.
  D-Tagatose 6-phosphate <=> D-Tagatose 1,6-bisphosphate. ITP + D-Tagatose 6-phosphate <=> IDP + D-Tagatose 1,6-bisphosphate (R03239, EC 2.7.1.11). Catalysed by 6-phosphofructokinase 1: O3M_24205; 6-phosphofructokinase 2: O3M_11335.
  Galactitol => Galactitol 1-phosphate. Galactitol + Protein N(pi)-phospho-L-histidine <=> Galactitol 1-phosphate + Protein histidine (R05570, EC 2.7.1.200). Catalysed by galactitol PTS system EIIA component: O3M_08945; galactitol PTS system EIIB component: O3M_08950; galactitol PTS system EIIC component: O3M_08955.
  Galactitol 1-phosphate => D-Tagatose 6-phosphate. Galactitol 1-phosphate + NAD+ <=> D-Tagatose 6-phosphate + NADH + H+ (R05571, EC 1.1.1.251). Catalysed by galactitol-1-phosphate 5-dehydrogenase: O3M_08960.
  D-Galactose <=> D-Tagatose (R13545, EC 5.3.1.4). Catalysed by L-arabinose isomerase: O3M_21145.
  Lactose => alpha-D-Glucose + D-Galactose. Lactose + H2O <=> alpha-D-Glucose + D-Galactose (R01678, EC 3.2.1.23). Catalysed by beta-galactosidase: lacZ (O3M_19740); evolved beta-galactosidase subunit alpha: ebgA (O3M_03615); evolved beta-galactosidase subunit beta: ebgC (O3M_03610).
  alpha-D-Glucose <=> alpha-D-Glucose 6-phosphate. ATP + alpha-D-Glucose <=> ADP + alpha-D-Glucose 6-phosphate (R01786, EC 2.7.1.2). Catalysed by glucokinase: glk (O3M_07480).
  Galactan => D-Galactose. Galactan + H2O <=> D-Galactose + Galactan (R01105, EC 3.2.1.23). Catalysed by beta-galactosidase: lacZ.
  alpha-D-Galactosyl-(1->3)-1D-myo-inositol <=> D-Galactose + myo-Inositol. alpha-D-Galactosyl-(1->3)-1D-myo-inositol + H2O <=> myo-Inositol + D-Galactose (R01194, EC 3.2.1.22). Catalysed by alpha-galactosidase: O3M_23200.
  Raffinose => Sucrose. Raffinose + H2O <=> D-Galactose + Sucrose (R01103, EC 3.2.1.22). Catalysed by alpha-galactosidase: O3M_23200.
  Sucrose => D-Glucose + D-Fructose. Sucrose + H2O <=> D-Fructose + D-Glucose (R00801, EC 3.2.1.20, 3.2.1.26). Catalysed by alpha-glucosidase: O3M_19485; beta-fructofuranosidase: O3M_07605.
  Raffinose => Melibiose. Raffinose + H2O <=> Melibiose + D-Fructose (R02410, EC 3.2.1.26). Catalysed by beta-fructofuranosidase: O3M_07605.
  Melibiose => D-Galactose + D-Glucose. Melibiose + H2O <=> D-Galactose + D-Glucose (R01101, EC 3.2.1.22). Catalysed by alpha-galactosidase: O3M_23200.
  Stachyose => D-Galactose + Raffinose. Stachyose + H2O <=> Raffinose + D-Galactose (R03634, EC 3.2.1.22). Catalysed by alpha-galactosidase: O3M_23200.
  Stachyose => D-Gal alpha 1->6D-Gal alpha 1->6D-Glucose. Stachyose + H2O <=> D-Gal alpha 1->6D-Gal alpha 1->6D-Glucose + D-Fructose (R03635, EC 3.2.1.26). Catalysed by beta-fructofuranosidase: O3M_07605.
  D-Gal alpha 1->6D-Gal alpha 1->6D-Glucose => Melibiose + D-Galactose. D-Gal alpha 1->6D-Gal alpha 1->6D-Glucose + H2O <=> D-Galactose + Melibiose (R05549, EC 3.2.1.22). Catalysed by alpha-galactosidase: O3M_23200.
  D-Glucose 1-phosphate <=> UDP-glucose. UTP + D-Glucose 1-phosphate <=> Diphosphate + UDP-glucose (R00289, EC 2.7.7.9). Catalysed by UTP--glucose-1-phosphate uridylyltransferase: O3M_09185, O3M_14450.
  D-Glucose 1-phosphate <=> alpha-D-Glucose 6-phosphate (R00959, EC 5.4.2.2). Catalysed by phosphoglucomutase: O3M_18175.
  3-beta-D-Galactosyl-sn-glycerol <=> Glycerol + D-Galactose. 3-beta-D-Galactosyl-sn-glycerol + H2O <=> D-Galactose + Glycerol (R01104, EC 3.2.1.22). Catalysed by alpha-galactosidase: O3M_23200.
  Epimelibiose <=> D-Mannose + D-Galactose. Epimelibiose + H2O <=> D-Mannose + D-Galactose (R01329, EC 3.2.1.22). Catalysed by alpha-galactosidase: O3M_23200.
  Melibiitol <=> D-Sorbitol + D-Galactose. Melibiitol + H2O <=> D-Sorbitol + D-Galactose (R02926, EC 3.2.1.22). Catalysed by alpha-galactosidase: O3M_23200.
  N-Acetyl-D-galactosamine => N-Acetyl-D-galactosamine 6-phosphate. N-Acetyl-D-galactosamine + Protein N(pi)-phospho-L-histidine <=> N-Acetyl-D-galactosamine 6-phosphate + Protein histidine (R08366, EC 2.7.1.-). Catalysed by N-acetylgalactosamine PTS system EIIA component: O3M_03305; N-acetylgalactosamine PTS system EIIB component: O3M_03320; N-acetylgalactosamine PTS system EIIC component: O3M_03315; N-acetylgalactosamine PTS system EIID component: O3M_03310.
  N-Acetyl-D-galactosamine 6-phosphate => D-Galactosamine 6-phosphate. N-Acetyl-D-galactosamine 6-phosphate + H2O <=> D-Galactosamine 6-phosphate + Acetate (R05168, EC 3.5.1.-). Catalysed by N-acetylgalactosamine-6-phosphate deacetylase: O3M_03300.
  D-Galactosamine 6-phosphate => D-Tagatose 6-phosphate. D-Galactosamine 6-phosphate + H2O <=> D-Tagatose 6-phosphate + Ammonia (R08365, EC 3.5.99.-). Catalysed by D-galactosamine 6-phosphate deaminase/isomerase: O3M_03295.
  D-Galactosamine => D-Galactosamine 6-phosphate. D-Galactosamine + Protein N(pi)-phospho-L-histidine <=> D-Galactosamine 6-phosphate + Protein histidine (R08367, EC 2.7.1.-). Catalysed by N-acetylgalactosamine PTS system EIIA component: O3M_03305; galactosamine PTS system EIIB component: O3M_03285; galactosamine PTS system EIIC component: O3M_03280; galactosamine PTS system EIID component: O3M_03275.

[Modules complete in this genome]
  Galactonate degradation, De Ley-Doudoroff pathway, galactonate => glycerate-3P (M00552)
  Galactose degradation, Leloir pathway, galactose => alpha-D-glucose-1P (M00632)
  UDP-Gal biosynthesis, Gal => UDP-Gal (M00554)
